Cholesterol metabolism in Bacteroides fluxus YIT 12057
Subsystem of AGORA 1.03 Bacteroides fluxus YIT 12057, a genome-scale metabolic model of Bacteroides fluxus YIT 12057. It holds 4 reactions and 3 genes.

reaction | equation | compartment | EC | gene rule | PMID
Dimethylallyltranstransferase | Dimethylallyl diphosphate + Isopentenyl diphosphate → Geranyl diphosphate + Diphosphate | cytosol | 2.5.1.1 | unknown gene and (g.3281.peg.3080 or g.3281.peg.224) and (g.3281.peg.3080 or g.3281.peg.224) and (g.3281.peg.3080 or g.3281.peg.224) | -
Geranyltranstransferase | Geranyl diphosphate + Isopentenyl diphosphate → Farnesyl diphosphate + Diphosphate | cytosol | 2.5.1.10 | ((g.3281.peg.224 or g.3281.peg.3080) and (g.3281.peg.3080 or g.3281.peg.224) and (g.3281.peg.224 or g.3281.peg.3080) and unknown gene) or (g.3281.peg.224 or g.3281.peg.3080) | -
Farnesyltranstransferase | Farnesyl diphosphate + Isopentenyl diphosphate → 2-trans,6-trans,10-trans-geranylgeranyl diphosphate(3-) + Diphosphate | cytosol | 2.5.1.29 | g.3281.peg.224 or g.3281.peg.3080 | -
Farnesyltranstransferase (Trans, Trans, Cis-Geranylgeranyl Diphosphate-Generating) | Farnesyl diphosphate + Isopentenyl diphosphate → Diphosphate + trans,trans,cis-Geranylgeranyl diphosphate | cytosol | 2.5.1.- | g.3281.peg.2656 | -

Genes: g.3281.peg.3080, g.3281.peg.224, g.3281.peg.2656